Path2Models BMID000000141860: Galactose metabolism
Organism: Acidovorax avenae (strain ATCC 19860 / DSM 7227 / JCM 20985 / NCPPB 1011)
7 reactions and 6 genes.
The model assigns no subsystems; reactions are grouped by the KEGG pathway of their KEGG reaction, so a group may be only a fragment of its pathway. Arrows are two-way because the pipeline did not curate directions.

- H(+) + alpha-D-glucose 6-phosphate(2-) + ADP <=> ATP + alpha-D-glucose in the intracellular. ATP:alpha-D-glucose 6-phosphotransferase (EC 2.7.1.1, 2.7.1.2), encoded by ACAV_RS20270 [Acav_4086].
- H2O + alpha-D-glucose 6-phosphate(2-) <=> phosphate + alpha-D-glucose in the intracellular. alpha-D-Glucose 6-phosphate phosphohydrolase (EC 3.1.3.9), encoded by ACAV_RS20270 [Acav_4086].
- H(+) + diphosphate(3-) + UDP-D-glucose(2-) <=> H(+) + UTP (3-) + alpha-D-glucose 1-phosphate(2-) in the intracellular. UTP:alpha-D-glucose-1-phosphate uridylyltransferase (EC 2.7.7.9), encoded by galU [Acav_3171].
- pyruvate + D-glyceraldehyde 3-phosphate <=> 6-phosphonato-2-dehydro-3-deoxy-D-galactate(3-) in the intracellular. 2-dehydro-3-deoxy-D-galactonate-6-phosphate D-glyceraldehyde-3-phosphate-lyase (pyruvate-forming) (EC 4.1.2.21), encoded by ACAV_RS14355 [Acav_2895].
- H(+) + ADP + 6-phosphonato-2-dehydro-3-deoxy-D-galactate(3-) <=> 2-dehydro-3-deoxy-D-galactonate + ATP in the intracellular. ATP:2-dehydro-3-deoxy-galactonokinase (EC 2.7.1.58), encoded by ACAV_RS14350 [Acav_2894].
- D-galactonate <=> 2-dehydro-3-deoxy-D-galactonate + H2O in the intracellular. D-Galactonate hydro-lyase (EC 4.2.1.6), encoded by dgoD [Acav_2896].
- UDP-D-glucose(2-) <=> UDP-alpha-D-galactose in the intracellular. UDP-glucose 4-epimerase (EC 5.1.3.2), encoded by galE [Acav_1015].